Published model iJO1366: Arginine and proline metabolism
Organism: Escherichia coli str. K-12 substr. MG1655
40 reactions and 41 genes.
The model file names no subsystems; reactions are grouped by the subsystem or pathway that their identifiers have in BiGG, VMH, KEGG or MetaCyc, so a group may be only a fragment of its pathway.

1. acetylornithine deacetylase, EC 3.5.1.14, 3.5.1.16
   N2-Acetyl-L-ornithine + H2O => Acetate + Ornithine  (cytoplasm)
   Genes: argE [b3957]

2. ornithine carbamoyltransferase, EC 2.1.3.3
   Carbamoyl phosphate + Ornithine <=> L-Citrulline + H+ + Phosphate  (cytoplasm)
   Genes: argI [b4254] or argF [b0273]

3. argininosuccinate synthase, EC 6.3.4.5
   L-Aspartate + ATP + L-Citrulline => AMP + N(omega)-(L-Arginino)succinate + H+ + Diphosphate  (cytoplasm)
   Genes: argG [b3172]

4. argininosuccinate lyase, EC 4.3.2.1
   N(omega)-(L-Arginino)succinate <=> L-Arginine + Fumarate  (cytoplasm)
   Genes: argH [b3960]

5. arginine decarboxylase, EC 4.1.1.19
   L-Arginine + H+ => Agmatine + CO2  (cytoplasm)
   Genes: adiA [b4117]

6. agmatinase, EC 3.5.3.11
   Agmatine + H2O => Putrescine + Urea  (cytoplasm)
   Genes: speB [b2937]

7. Putrescine Transaminase, EC 2.6.1.29, 2.6.1.82
   2-Oxoglutarate + Putrescine => 4-Aminobutanal + L-Glutamate  (cytoplasm)
   Genes: patA [b3073]

8. Aminobutyraldehyde dehydrogenase, EC 1.2.1.-, 1.2.1.19, 1.2.1.3
   4-Aminobutanal + H2O + NAD+ => 4-Aminobutanoate + 2 H+ + NADH  (cytoplasm)
   Genes: patD [b1444]

9. 4-aminobutyrate transaminase, EC 2.6.1.19
   4-Aminobutanoate + 2-Oxoglutarate => L-Glutamate + Succinic semialdehyde  (cytoplasm)
   Genes: gabT [b2662] or puuE [b1302]

10. N-acetylglutamate synthase, EC 2.3.1.1
   Acetyl-CoA + L-Glutamate => N-Acetyl-L-glutamate + CoA + H+  (cytoplasm)
   Genes: argA [b2818]

11. acetylglutamate kinase, EC 2.7.2.8
   N-Acetyl-L-glutamate + ATP => N-Acetyl-L-glutamyl 5-phosphate + ADP  (cytoplasm)
   Genes: argB [b3959]

12. N-acetyl-g-glutamyl-phosphate reductase, EC 1.2.1.38
   N-Acetyl-L-glutamate 5-semialdehyde + NADP+ + Phosphate <=> N-Acetyl-L-glutamyl 5-phosphate + H+ + NADPH  (cytoplasm)
   Genes: argC [b3958]

13. acetylornithine transaminase, EC 2.6.1.11
   N2-Acetyl-L-ornithine + 2-Oxoglutarate <=> N-Acetyl-L-glutamate 5-semialdehyde + L-Glutamate  (cytoplasm)
   Genes: astC [b1748] or argD [b3359]

14. N-acetylornithine deacetylase
   N-Acetyl-L-glutamate 5-semialdehyde + H2O => Acetate + L-Glutamate 5-semialdehyde  (cytoplasm)
   Genes: argE [b3957]

15. L-glutamate 5-semialdehyde dehydratase (spontaneous)
   L-Glutamate 5-semialdehyde => 1-Pyrroline-5-carboxylate + H2O + H+  (cytoplasm)
   Genes: none (spontaneous)

16. 1-pyrroline-5-carboxylate dehydrogenase, EC 1.2.1.88, 1.5.1.12
   1-Pyrroline-5-carboxylate + 2 H2O + NAD+ => L-Glutamate + H+ + NADH  (cytoplasm)
   Genes: putA [b1014]

17. glutamate 5-kinase, EC 2.7.2.11
   ATP + L-Glutamate => ADP + L-Glutamate 5-phosphate  (cytoplasm)
   Genes: proB [b0242]

18. glutamate-5-semialdehyde dehydrogenase, EC 1.2.1.41
   L-Glutamate 5-phosphate + H+ + NADPH => L-Glutamate 5-semialdehyde + NADP+ + Phosphate  (cytoplasm)
   Genes: proA [b0243]

19. pyrroline-5-carboxylate reductase, EC 1.5.1.2
   1-Pyrroline-5-carboxylate + 2 H+ + NADPH => NADP+ + L-Proline  (cytoplasm)
   Genes: proC [b0386]

20. Proline dehydrogenase, EC 1.5.-.-, 1.5.99.8
   FAD + L-Proline => 1-Pyrroline-5-carboxylate + FADH2 + H+  (cytoplasm)
   Genes: putA [b1014]

21. gamma-hydroxybutyrate dehydrogenase (NADH), EC 1.1.1.61
   H+ + NADH + Succinic semialdehyde <=> gamma-hydroxybutyrate + NAD+  (cytoplasm)
   Genes: yihU [b3882]

22. succinate-semialdehyde dehydrogenase (NAD), EC 1.2.1.16, 1.2.1.24
   H2O + NAD+ + Succinic semialdehyde => 2 H+ + NADH + Succinate  (cytoplasm)
   Genes: sad [b1525]

23. succinate-semialdehyde dehydrogenase (NADP), EC 1.2.1.16, 1.2.1.79
   H2O + NADP+ + Succinic semialdehyde => 2 H+ + NADPH + Succinate  (cytoplasm)
   Genes: gabD [b2661] or sad [b1525]

24. spermidine synthase, EC 2.5.1.16
   S-Adenosylmethioninamine + Putrescine => 5-Methylthioadenosine + H+ + Spermidine  (cytoplasm)
   Genes: speE [b0121]

25. methylthioadenosine nucleosidase, EC 3.2.2.16, 3.2.2.9
   5-Methylthioadenosine + H2O => 5-Methylthio-D-ribose + Adenine  (cytoplasm)
   Genes: mtn [b0159]

26. Glutathionylspermidine synthetase, EC 6.3.1.8, 6.3.1.9
   ATP + Reduced glutathione + Spermidine => ADP + Glutathionylspermidine + H+ + Phosphate  (cytoplasm)
   Genes: gss [b2988]

27. Glutathionylspermidine amidase, EC 3.5.1.-, 3.5.1.78
   Glutathionylspermidine + H2O => Reduced glutathione + Spermidine  (cytoplasm)
   Genes: gss [b2988]

28. Spermidine acetyltransferase, EC 2.3.1.57
   Acetyl-CoA + Spermidine => N1-Acetylspermidine + CoA + H+  (cytoplasm)
   Genes: speG [b1584]

29. Spermidine acetyltransferase (N8), EC 2.3.1.57, 2.6.1.29
   Acetyl-CoA + Spermidine => CoA + H+ + N8-Acetylspermidine  (cytoplasm)
   Genes: speG [b1584]

30. Arginine succinyltransferase, EC 2.3.1.109
   L-Arginine + Succinyl-CoA => CoA + H+ + N2-Succinyl-L-arginine  (cytoplasm)
   Genes: astA [b1747]

31. Succinylarginine dihydrolase, EC 3.5.3.23
   2 H2O + 2 H+ + N2-Succinyl-L-arginine => CO2 + 2 Ammonium + N2-Succinyl-L-ornithine  (cytoplasm)
   Genes: astB [b1745]

32. Succinylornithine transaminase, EC 2.6.1.81
   2-Oxoglutarate + N2-Succinyl-L-ornithine => L-Glutamate + N2-Succinyl-L-glutamate 5-semialdehyde  (cytoplasm)
   Genes: astC [b1748]

33. Succinylglutamic semialdehyde dehydrogenase, EC 1.2.1.71
   H2O + NAD+ + N2-Succinyl-L-glutamate 5-semialdehyde => 2 H+ + NADH + N2-Succinyl-L-glutamate  (cytoplasm)
   Genes: astD [b1746]

34. Succinylglutamate desuccinylase, EC 3.5.1.96
   H2O + N2-Succinyl-L-glutamate => L-Glutamate + Succinate  (cytoplasm)
   Genes: astE [b1744]

35. Ornithine Decarboxylase, EC 4.1.1.17
   H+ + Ornithine => CO2 + Putrescine  (cytoplasm)
   Genes: speC [b2965] or speF [b0693]

36. adenosylmethionine decarboxylase, EC 4.1.1.50
   S-Adenosyl-L-methionine + H+ => S-Adenosylmethioninamine + CO2  (cytoplasm)
   Genes: speD [b0120]

37. aminopropylcadaverine synthase, EC 2.5.1, 2.5.1.16
   1,5-Diaminopentane + S-Adenosylmethioninamine => 5-Methylthioadenosine + H+ + N-3-aminopropyl-1,5-diaminopentane  (cytoplasm)
   Genes: speE [b0121]

38. aminopeptidase (pro-gly)
   H2O + L-Prolinylglycine => Glycine + L-Proline  (cytoplasm)
   Genes: pepA [b4260] or pepD [b0237] or pepB [b2523] or pepN [b0932]

39. arginine decarboxylase, EC 4.1.1.19
   L-Arginine + H+ => Agmatine + CO2  (periplasm)
   Genes: speA [b2938]

40. carbamoyl-phosphate synthase (glutamine-hydrolysing), EC 6.3.5.5
   2 ATP + L-Glutamine + H2O + Bicarbonate => 2 ADP + Carbamoyl phosphate + L-Glutamate + 2 H+ + Phosphate  (cytoplasm)
   Genes: carA [b0032] and carB [b0033]